Purine catabolism in Bilophila sp 4 1 30
Subsystem of AGORA2 Bilophila sp 4 1 30, a genome-scale metabolic model of Bilophila sp 4 1 30, version 2.01. It holds 13 reactions and 17 genes.

1. 5aizc decarboxylase, EC 4.1.1.21
   5-amino-1-(5-phospho-D-ribosyl)imidazole-4-carboxylate + H+ → 5-amino-1-(5-phospho-D-ribosyl)imidazole + CO2  (cytosol)
   Genes: (unknown gene and HMPREF0178_RS08440) or HMPREF0178_RS08440
   MetaNetX MNXR81638

2. adenosine hydrolase, EC 3.2.2.8
   Adenosine + H2O → Adenine + D-ribose  (cytosol)
   Genes: HMPREF0178_RS03770
   MetaNetX MNXR68287

3. Purine-Nucleoside Phosphorylase (Deoxyadenosine), EC 2.4.2.1
   2-deoxyadenosine + phosphate ⇌ 2-Deoxy-D-ribose 1-phosphate + Adenine  (cytosol)
   Genes: HMPREF0178_RS13470
   Rhea 27745; KEGG R02557; MetaNetX MNXR103344

4. Purine-Nucleoside Phosphorylase (Deoxyguanosine), EC 2.4.2.1, 2.4.2.4
   Deoxyguanosine + phosphate ⇌ 2-Deoxy-D-ribose 1-phosphate + Guanine  (cytosol)
   Genes: HMPREF0178_RS13470
   Rhea 27741; KEGG R01969; MetaNetX MNXR103346

5. Purine-Nucleoside Phosphorylase (Deoxyinosine), EC 2.4.2.1, 2.4.2.4
   Deoxyinosine + phosphate ⇌ 2-Deoxy-D-ribose 1-phosphate + Hypoxanthine  (cytosol)
   Genes: HMPREF0178_RS13470
   Rhea 27753; KEGG R02748; MetaNetX MNXR103348

6. Purine-Nucleoside Phosphorylase (Inosine), EC 2.4.2.1, 2.4.2.15
   Inosine + phosphate ⇌ Hypoxanthine + alpha-D-Ribose 1-phosphate  (cytosol)
   Genes: HMPREF0178_RS13470
   Rhea 27649; KEGG R01863; MetaNetX MNXR103347

7. Purine-Nucleoside Phosphorylase (Guanosine), EC 2.4.2.1, 2.4.2.15
   Guanosine + phosphate ⇌ Guanine + alpha-D-Ribose 1-phosphate  (cytosol)
   Genes: HMPREF0178_RS13470
   Rhea 13236; KEGG R02147; MetaNetX MNXR103345

8. allantoinase, EC 3.5.2.5
   Allantoin + H2O → allantoate + H+  (cytosol)
   Genes: HMPREF0178_RS03000
   MetaNetX MNXR81659

9. 5-Nucleotidase (IMP), EC 3.1.3.5, 3.1.3.99
   H2O + IMP → Inosine + phosphate  (cytosol)
   Genes: HMPREF0178_RS09515
   Rhea 27721; KEGG R01126; MetaNetX MNXR102030

10. ureidoglycolate dehydrogenase, EC 1.1.1.154
   NAD+ + (-)-Ureidoglycolate → H+ + NADH + Oxalureate  (cytosol)
   Genes: HMPREF0178_RS13725
   MetaNetX MNXR5296

11. (S)-urdglyc[c]:nad[c]P+ oxidoreductase, EC 1.1.1.154
   NADP+ + (-)-Ureidoglycolate ⇌ H+ + NADPH + Oxalureate  (cytosol)
   Genes: HMPREF0178_RS13725
   MetaNetX MNXR6856

12. Xanthine phosphoribosyltransferase, reversible, EC 2.4.2.22, 2.4.2.8
   Diphosphate + Xanthosine 5-phosphate ⇌ 5-Phospho-alpha-D-ribose 1-diphosphate + Xanthine  (cytosol)
   Genes: HMPREF0178_RS10115 or HMPREF0178_RS08030
   MetaNetX MNXR70076

13. Xanthine:NAD+ Oxidoreductase, EC 1.17.1.4
   H2O + NAD+ + Xanthine → H+ + NADH + Urate  (cytosol)
   Genes: (HMPREF0178_RS05965 or HMPREF0178_RS02935 or HMPREF0178_RS02930 or HMPREF0178_RS05990 or HMPREF0178_RS05235 or HMPREF0178_RS00605) and HMPREF0178_RS05995 and (HMPREF0178_RS06000 or HMPREF0178_RS02920 or HMPREF0178_RS00605)
   MetaNetX MNXR5348

Genes: HMPREF0178_RS08440, HMPREF0178_RS03770, HMPREF0178_RS03000, HMPREF0178_RS09515, HMPREF0178_RS13470, HMPREF0178_RS13725, HMPREF0178_RS10115, HMPREF0178_RS08030, HMPREF0178_RS05965, HMPREF0178_RS02935, HMPREF0178_RS02930, HMPREF0178_RS05990, HMPREF0178_RS05235, HMPREF0178_RS00605, HMPREF0178_RS05995, HMPREF0178_RS06000, HMPREF0178_RS02920